Geraniol degradation in Lactiplantibacillus plantarum WCFS1
Subsystem of Lactobacillus_SEED_model (zimmmermann-kogadeeva-group/GEMsembler), a genome-scale metabolic model of Lactiplantibacillus plantarum WCFS1. It holds 4 reactions and 3 genes.
The model file names no subsystems; reactions are grouped by the subsystem or pathway that their identifiers have in BiGG, VMH, KEGG or MetaCyc, so a group may be only a fragment of its pathway.

- H2O + NAD + Geranial ⇌ NADH + 2 H+ + Geranic acid in the cytosol_0. rxn07875 (EC 1.2.1.-, 1.2.1.86), encoded by lp_1346 or lp_2570.
- 3-Hydroxy-3-(4-methylpent-3-en-1-yl)glutaryl-CoA ⇌ Acetate + 7-Methyl-3-oxo-6-octenoyl-CoA in the cytosol_0. 3 hydroxy 3 4 methylpent 3 en 1 ylglutaryl CoA acetate lyase 7 methyl 3 oxooct 6 enoyl CoA forming (EC 4.1.3.26, 4.1.3.4), encoded by lp_3568.
- H2O + NAD + (R)-(+)-Citronellal ⇌ NADH + 2 H+ + Citronellate in the cytosol_0. rxn07876 (EC 1.2.1.-), encoded by lp_2570 or lp_1346.
- H2O + NAD + (S)-(-)-Citronellal ⇌ NADH + 2 H+ + Citronellate in the cytosol_0. rxn07885 (EC 1.2.1.-), encoded by lp_1346 or lp_2570.